Pelethosoma_merdigallinarum_corn_gapFilled_adapted (ParkinsonLab/Chicken_microbiome): BAI-PWY
Organism: an organism or community that the file does not name
6 reactions and 2 genes.
The model file names no subsystems; reactions are grouped by the subsystem or pathway that their identifiers have in BiGG, VMH, KEGG or MetaCyc, so a group may be only a fragment of its pathway.

1. 3alpha-Hydroxy-5beta-cholanate:NAD+ oxidoreductase (rxn02890_c0), EC 1.1.1.52
   NAD + Lithocholate <-> H+ + NADH + 3-Oxo-5beta-cholanate  (cytosol)
   Genes: k141_248_6205_6933

2. 3,7,12-trioxo-5beta-cholanate dehydrogenase (rxn21854_c0), EC 1.1.1.52
   NAD + Cholate <-> H+ + NADH + (5beta,7alpha,12alpha)-7,12-dihydroxy-3-oxocholan-24-oate  (cytosol)
   Genes: k141_248_6205_6933

3. rxn43871_c0, EC 1.3.1.114
   H+ + NADH + 12-alpha-hydroxy-3 oxochol-4-enoate -> NAD + (5beta,12alpha)-12-hydroxy-3-oxocholan-24-oate  (cytosol)
   Genes: k141_393_33806_34954

4. 3alpha-hydroxycholanate dehydrogenase (NAD+) utilizing DCA (rxn45097_c0), EC 1.1.1.52
   NAD + Deoxycholate <-> H+ + NADH + (5beta,12alpha)-12-hydroxy-3-oxocholan-24-oate  (cytosol)
   Genes: k141_248_6205_6933

5. 3-alpha hydroxysteroid dehydrogenase, NAD+ dependent (rxn90075_c0), EC 1.1.1.52
   NAD [cytosol] + Cholate [extracellular space] <-> H+ [cytosol] + NADH [cytosol] + (5beta,7alpha,12alpha)-7,12-dihydroxy-3-oxocholan-24-oate [extracellular space]
   Genes: k141_248_6205_6933

6. 3-dehydro-bile acid Δ4,6-reductase (rxn90082_c0), EC 1.3.1.114
   H+ + NADH + 3-oxochol-4-en-24-oate-c0 -> NAD + 3-Oxo-5beta-cholanate  (cytosol)
   Genes: k141_393_33806_34954